Propanoate metabolism in Lachnospiraceae bacterium UBA2886
Subsystem of 1952006.0 (lanl/friendlyNets), a genome-scale metabolic model of Lachnospiraceae bacterium UBA2886. It holds 5 reactions and 10 genes.
The model file names no subsystems; reactions are grouped by the subsystem or pathway that their identifiers have in BiGG, VMH, KEGG or MetaCyc, so a group may be only a fragment of its pathway.

reaction | equation | compartment | EC | gene rule | PMID
(S)-methylmalonyl-CoA carboxy-lyase (propanoyl-CoA-forming) | H+ + D-methylmalonyl-CoA → CO2 + Propionyl-CoA | cytosol | 4.1.1.41, 4.1.1.94, 7.2.4.3 | MCX4269266.1 or MCX4269263.1 or MCX4269267.1 | -
propanoyl-CoA:formate C-propanoyltransferase | CoA + 2-Oxobutyrate ⇌ Formate + Propionyl-CoA | cytosol | 2.3.1.-, 2.3.1.54 | MCX4268634.1 or MCX4268636.1 or MCX4269025.1 | -
propanoyl-CoA:phosphate propanoyltransferase | Phosphate + Propionyl-CoA ⇌ Propionyl phosphate + CoA | cytosol | 2.3.1.-, 2.3.1.222, 2.3.1.8 | MCX4269515.1 | -
glycerone-phosphate phosphate-lyase (methylglyoxal-forming) | Glycerone-phosphate → 2-Oxopropanal + Phosphate | cytosol | 4.2.3.3 | MCX4268215.1 | -
Propane-1,3-diol:NAD+ 1-oxidoreductase | Propanal + NADH + H+ ⇌ Optal + NAD | cytosol | 1.1.1.1, 1.1.1.202 | MCX4268319.1 or MCX4268161.1 | -

Genes: MCX4269266.1, MCX4269263.1, MCX4269267.1, MCX4268634.1, MCX4268636.1, MCX4269025.1, MCX4268215.1, MCX4269515.1, MCX4268319.1, MCX4268161.1